One subsystem of BiGGr 562_58367, a genome-scale metabolic model of Escherichia coli (genome 562.58367): 9 reactions and 34 genes.
The model file names no subsystems; reactions are grouped by the subsystem or pathway that their identifiers have in BiGG, VMH, KEGG or MetaCyc, so a group may be only a fragment of its pathway.

1. acetate kinase, EC 2.7.2.1, 2.7.2.15
   acetate + ATP(4-) ⇌ acetyl phosphate(2-) + ADP(3-)  (cytosol)
   Genes: LNFEKHMA_01206 or LNFEKHMA_00751 or LNFEKHMA_02020
   Rhea 11352

2. phosphotransacetylase, EC 2.3.1.8
   acetyl-CoA(4-) + phosphate ⇌ acetyl phosphate(2-) + coenzyme A(4-)  (cytosol)
   Genes: LNFEKHMA_01207 or LNFEKHMA_01369
   Rhea 19521

3. acetaldehyde dehydrogenase (acetylating), EC 1.2.1.10
   acetaldehyde + coenzyme A(4-) + NAD(1-) ⇌ acetyl-CoA(4-) + hydron + NADH(2-)  (cytosol)
   Genes: LNFEKHMA_03663 or LNFEKHMA_00129
   Rhea 23288

4. alcohol dehydrogenase (ethanol), EC 1.1.1.1, 1.1.1.71
   ethanol + NAD(1-) ⇌ acetaldehyde + hydron + NADH(2-)  (cytosol)
   Genes: LNFEKHMA_00129 or LNFEKHMA_00374
   Rhea 25290

5. oxaloacetate decarboxylase, EC 1.1.1.38, 1.1.1.40, 4.1.1.3
   hydron + oxaloacetate(2-) → CO2 + pyruvate  (cytosol)
   Genes: LNFEKHMA_00752
   Rhea 15641

6. pyruvate formate lyase, EC 2.3.1.54
   coenzyme A(4-) + pyruvate → acetyl-CoA(4-) + formate  (cytosol)
   Genes: (LNFEKHMA_04277 and LNFEKHMA_04278) or (LNFEKHMA_04277 and LNFEKHMA_02019) or (LNFEKHMA_02717 and LNFEKHMA_02716) or (LNFEKHMA_04277 and LNFEKHMA_04278 and LNFEKHMA_01494)
   Rhea 11844

7. Formate-hydrogen lyase
   formate + hydron → CO2 + dihydrogen  (cytosol)
   Genes: (LNFEKHMA_02583 and LNFEKHMA_01402 and LNFEKHMA_01400 and LNFEKHMA_01398 and LNFEKHMA_01395 and LNFEKHMA_01396 and LNFEKHMA_01399 and LNFEKHMA_01403 and LNFEKHMA_01401 and LNFEKHMA_01397 and LNFEKHMA_01394) or (LNFEKHMA_02583 and LNFEKHMA_01631 and LNFEKHMA_01632 and LNFEKHMA_01633 and LNFEKHMA_01629 and LNFEKHMA_01630 and LNFEKHMA_01628)
   Rhea 27610 Closed in the default model.

8. D-lactate dehydrogenase, EC 1.1.1.28
   (R)-lactate + NAD(1-) ⇌ hydron + NADH(2-) + pyruvate  (cytosol)
   Genes: LNFEKHMA_00273
   Rhea 16369

9. acetyl-CoA synthetase, EC 6.2.1.1
   acetate + ATP(4-) + coenzyme A(4-) → acetyl-CoA(4-) + adenosine 5'-monophosphate(2-) + diphosphate(3-)  (cytosol)
   Genes: LNFEKHMA_02594
   Rhea 23176

Subsystem: Pyruvate metabolism